One subsystem of SRR9220565.asm1 (Gibbons-Lab/2021_microbiome_course_data), a genome-scale metabolic model of an organism or community that the file does not name: 20 reactions and 14 genes.
The model file names no subsystems; reactions are grouped by the subsystem or pathway that their identifiers have in BiGG, VMH, KEGG or MetaCyc, so a group may be only a fragment of its pathway.

- Betaine aldehyde + H2O + NADP+ -> Glycine betaine + 2 H+ + NADPH in the cytosol. Betaine-aldehyde dehydrogenase (EC 1.2.1.8), encoded by k141_15_13 or k141_69_3.
- Glycine betaine + H2O + O2 -> N,N-Dimethylglycine + Formaldehyde + Hydrogen peroxide in the cytosol. Glycine betaine demethylase, encoded by k141_162_62.
- N,N-Dimethylglycine + H2O + NAD+ <-> Formaldehyde + H+ + NADH + Sarcosine in the cytosol. Dimethylglycine dehydrogenase, encoded by k141_102_161 and k141_29_39.
- O2 + Sarcosine + 5,6,7,8-Tetrahydrofolate -> Glycine + Hydrogen peroxide + 5,10-Methylenetetrahydrofolate in the cytosol. Sarcosine oxidase  tetrahydrofolate dependent, encoded by k141_168_26.
- Creatine cytosol + H2O -> Sarcosine + Urea in the cytosol. Creatinase, encoded by k141_153_45.
- L-Carnitine + NAD+ -> 3 dehydrocarnitine + H+ + NADH in the cytosol. Carnitine 3 dehydrogenase, no gene assigned.
- 3 dehydrocarnitine + Succinyl-CoA -> 3 dehydrocarnitine coenzyme A + Succinate in the cytosol. 3 oxoacid CoA transferase  Succinyl CoA dehydrocarnitine, encoded by k141_118_53 and k141_118_54.
- CoA + 3 dehydrocarnitine coenzyme A <-> Acetyl-CoA + Glycine betaine coenzyme A in the cytosol. Glycine betaine CoA C acetyltransferase, encoded by k141_219_65.
- Glycine betaine coenzyme A + H2O -> CoA + Glycine betaine + H+ in the cytosol. Glycine betaine CoA thioesterase, no gene assigned.
- Gamma glutamyl gamma delta Aminovalerate acid + H2O -> 5-Aminopentanoate + L-Glutamate in the cytosol. Gamma glutamyl delta amino valeric acid hydrolase, encoded by k141_215_53.
- 1,5-Diaminopentane + ATP + L-Glutamate -> ADP + Gamma glutamyl cadaverine synthase + H+ + Phosphate in the cytosol. Gamma glutamyl cadaverine synthase, encoded by k141_215_54.
- Gamma glutamyl cadaverine synthase + H2O + O2 -> Gamma glutamyl delta Aminopentanal + Hydrogen peroxide + Ammonium in the cytosol. Gamma glutamyl cadaverine oxidase, encoded by k141_215_50.
- Gamma glutamyl delta Aminopentanal + H2O + NAD+ <-> Gamma glutamyl gamma delta Aminovalerate acid + 2 H+ + NADH in the cytosol. Gamma glutamyl delta aminovalerate dehydrogenase, encoded by k141_215_51.
- 1 3 Diaminopropane + ATP + L-Glutamate -> ADP + Gamma glutamyl diaminopropane + H+ + Phosphate in the cytosol. Gamma glutamyl diaminopropane synthase, encoded by k141_215_54.
- Gamma glutamyl diaminopropane + H2O + O2 -> Gamma glutamyl beta Aminopropion aldehyde + Hydrogen peroxide + Ammonium in the cytosol. Gamma glutamyl diaminopropane oxidase, encoded by k141_215_50.
- Gamma glutamyl beta Aminopropion aldehyde + H2O + NAD+ <-> Gamma glutamyl gamma beta Aminopropionate + 2 H+ + NADH in the cytosol. Gamma glutamyl beta aminopropionate dehydrogenase, encoded by k141_215_51.
- Gamma glutamyl gamma beta Aminopropionate + H2O -> Beta-Alanine + L-Glutamate in the cytosol. Gamma glutamyl beta aminopropionic acid hydrolase, encoded by k141_215_53.
- ATP + L-Glutamate + Spermidine -> ADP + Gamma glutamyl spermidine + H+ + Phosphate in the cytosol. Gamma glutamyl spermidine synthase, encoded by k141_215_54.
- Gamma glutamyl spermidine + H2O + O2 -> 1 3 Diaminopropane + Gamma-glutamyl-gamma-butyraldehyde + Hydrogen peroxide in the cytosol. Gamma glutamyl spermidine oxidase, encoded by k141_215_50.
- Gamma-glutamyl-gamma-butyraldehyde + H2O + NAD+ <-> Gamma-glutamyl-gamma aminobutyric acid + 2 H+ + NADH in the cytosol. Gamma glutamyl gamma aminobutyric acid dehydrogenase, encoded by k141_215_51.

Subsystem: Alternate Carbon and Nitrogen source, Amines and Polyamines Metabolism